# Sulfur cycle - Solidesulfovibrio sp. DCME
KEGG pathway soli01320
Organism: Solidesulfovibrio sp. DCME (Prokaryotes > Bacteria > Thermodesulfobacteriota > Solidesulfovibrio)
Projected from a reference pathway through KEGG orthologs, so not all of it need apply to this organism.
Only part of this genome's gene assignments is listed here.
Class: Pathway map

Reactions:
- Adenylyl sulfate => Sulfite. AMP + Sulfite + FAD <=> Adenylyl sulfate + FADH2 (R08553, EC 1.8.99.2). Catalysed by adenylylsulfate reductase, subunit A: aprA (ACP59X_03245); adenylylsulfate reductase, subunit B: aprB (ACP59X_03240).
- Sulfite => Protein-trisulfide. Protein-trisulfide + NAD+ + 3 H2O <=> Protein dithiol + Sulfite + NADH + H+ (R00861, EC 1.8.1.22). Catalysed by dissimilatory sulfite reductase alpha subunit: dsrA (ACP59X_22120).
- Protein-trisulfide => Hydrogen sulfide. Hydrogen sulfide + Protein dithiol + 2 p-Benzoquinone <=> Protein-trisulfide + 2 Hydroquinone (R13227, EC 1.8.5.10). Catalysed by [DsrC]-trisulfide reductase subunit J: dsrJ (ACP59X_22030); [DsrC]-trisulfide reductase subunit O: dsrO (ACP59X_22025).
- Hydrogen sulfide => L-Cysteine. O-Acetyl-L-serine + Hydrogen sulfide <=> L-Cysteine + Acetate (R00897, EC 2.5.1.47). Catalysed by cysteine synthase: cysK (ACP59X_09115), cysK (ACP59X_13185).

Modules complete in this genome:
- Cysteine biosynthesis, serine => cysteine (M00021)
